G_Retinol metabolism in an organism or community that the file does not name
Subsystem of H. lacustris v0.0.1 (asaldivar93/haematococcus_lacustris), a genome-scale metabolic model of an organism or community that the file does not name. It holds 16 reactions and 3 genes.

- beta-Carotene + O2 => 2 all-trans-Retinal in the chloroplast. beta-carotene 15,15'-monooxygenase (EC 1.13.11.63, 1.14.99.36), encoded by KAJ9509377.1.
- H+ + NADH + all-trans-Retinal <=> NAD+ + all-trans-Retinol in the chloroplast. retinol:NAD oxidoreductase (EC 1.1.1.1, 1.1.1.105), encoded by KAJ9506442.1.
- Acetyl-CoA + all-trans-Retinol => CoA + all-trans-Retinyl acetate in the chloroplast. acetyl-CoA:retinol O-acyltransferase, no gene assigned.
- H2O + all-trans-Retinyl acetate => Acetate + H+ + 11-cis-Retinol in the chloroplast. all-trans-retinyl ester isomerohydrolase (acetate-utilizing), encoded by KAJ9509377.1.
- H+ + NADH + 11-cis-Retinal <=> NAD+ + 11-cis-Retinol in the chloroplast. 11-cis-retinol:NAD oxidoreductase (EC 1.1.1.315), no gene assigned.
- Palmitoyl-CoA (n-C16:0CoA) + 11-cis-Retinol => CoA + 11-cis-Retinyl palmitate in the chloroplast. palmitoyl-CoA:retinol O-acyltransferase (cis-retinol) (EC 2.3.1.76), no gene assigned.
- H+ + NADPH + all-trans-Retinol => NADP+ + all-trans-13,14-Dihydroretinol in the chloroplast. retinol saturase, encoded by KAJ9532952.1.
- Palmitoyl-CoA (n-C16:0CoA) + all-trans-Retinol => CoA + all-trans-Retinyl palmitate in the chloroplast. palmitoyl-CoA:retinol O-acyltransferase (trans-retinol) (EC 2.3.1.76), no gene assigned.
- H2O + all-trans-Retinyl palmitate => H+ + Hexadecanoate (n-C16:0) + 11-cis-Retinol in the chloroplast. all-trans-retinyl ester isomerohydrolase (palmitate-utilizing), encoded by KAJ9509377.1.
- H+ + NADPH + all-trans-Retinal => NADP+ + all-trans-Retinol in the chloroplast. retinol:NADP oxidoreductase (EC 1.1.1.-, 1.1.1.300), encoded by KAJ9506442.1.
- H+ + NADPH + 11-cis-Retinal => NADP+ + 11-cis-Retinol in the chloroplast. 11-cis-retinol:NADP oxidoreductase (EC 1.1.1.-), no gene assigned.
- 11-cis-Retinal => Rhodopsin in the chloroplast. rhodopsin retinyltransferase (spontaneous), no gene assigned.
- Rhodopsin + 1.6 Photon (451 to 526 nm, blue/green) => Bathorhodopsin in the chloroplast. rhodopsin photoisomerase (spontaneous, light-requiring), no gene assigned.
- Bathorhodopsin => Lumirhodopsin in the chloroplast. bathorhodopsin isomerase (spontaneous), no gene assigned.
- Lumirhodopsin => Metarhodopsin in the chloroplast. lumirhodopsin isomerase (spontaneous), no gene assigned.
- Metarhodopsin => all-trans-Retinal in the chloroplast. metarhodopsin hydrolase (spontaneous), no gene assigned.